Exchange and demand reactions in Staphylococcus vitulinus F1028
Subsystem of EMBL GEMs Staphylococcus vitulinus F1028, a genome-scale metabolic model of Staphylococcus vitulinus F1028. It holds 143 reactions.

Boundary reactions, extracellular space, both ways: D-Glucose; H2O; 2',3'-Cyclic AMP; 2',3'-Cyclic CMP; 2',3'-Cyclic GMP; 2',3'-Cyclic UMP; 2-Dehydro-D-gluconate; H+; 2 Hydroxymethyl phenol; 2-Phosphoglycolate; L-Leucine; L-Alanine; Chloride; L-Arabinose; L Arabinitol; Acetaldehyde; N-Acetyl-D-glucosamine; Choline; N-Acetylneuraminate; Phosphate; Riboflavin; Ammonium; L-Malate; D-Alanyl-D-alanine; L-Cysteine; D-Alanine; Glycine; L-Serine; L-Arginine; Cys-Gly; Maltose; D Arabinose; Fe3+; Arbutin; L-Lysine; Ornithine; L-Aspartate; Potassium; L-Proline; Beta-Alanine; Cellobiose; Methanol; Alpha Methyl D glucoside; Beta Methylglucoside; R R 2 3 Butanediol; Butyrate (n-C4:0); Calcium; 1,5-Diaminopentane; Catechol; Citrate; Magnesium; Mn2+; Co2+; Zinc; Succinate; CO2; L-Carnitine; Cu2+; O2; L-Glutamate; Cytidine; D-Lactate; Deoxyribose; D-Serine; D-Galacturonate; Ethanolamine; Fe2+; D-Fructose; D-Galactonate; D-Glucosamine; Reduced glutathione; D-Gluconate; D Gluconate; D-Glucarate; D-Glucuronate; Glycerol 3-phosphate; D-Glyceraldehyde; Glycine betaine; Glycerol; Guanosine; Guanine; Hydrogen sulfide; L-Histidine; 4-Hydroxyphenylacetate; Hydroquinone; Hypoxanthine; Taurine; Isocitrate; L-Isoleucine; Myo-Inositol; L-alanine-L-glutamate; L-Lactate; Maltotetraose; D-Mannose; Two linked disacharide pentapeptide murein units (uncrosslinked, middle of chain); Two disacharide linked murein units, pentapeptide crosslinked tetrapeptide (A2pm->D-ala) (middle of chain); Two disacharide linked murein units, pentapeptide corsslinked tripeptide (A2pm->A2pm) (middle of chain); Three linked disacharide pentapeptide murein units (uncrosslinked, middle of chain); Three disacharide linked murein units (pentapeptide crosslinked tetrapeptide (A2pm->D-ala) tetrapeptide corsslinked tetrapeptide (A2pm->D-ala)) (middle of chain); Two disacharide linked murein units, tetrapeptide corsslinked tetrapeptide (A2pm->D-ala) (middle of chain); Three disacharide linked murein units (tetrapeptide crosslinked tetrapeptide (A2pm->D-ala) & tetrapeptide corsslinked tetrapeptide (A2pm->D-ala)) (middle of chain); Two linked disacharide pentapeptide and tetrapeptide murein units (uncrosslinked, middle of chain); Two linked disacharide tetrapeptide murein units (uncrosslinked, middle of chain); Two linked disacharide tetrapeptide and tripeptide murein units (uncrosslinked, middle of chain); Two linked disacharide pentapeptide and tripeptide murein units (uncrosslinked, middle of chain); Melibiose; L-Methionine; L Methionine S oxide; L methionine R oxide; S-Methyl-L-methionine; D-Mannitol; Molybdate; Undecaprenyl-diphospho-N-acetylmuramoyl-(N-acetylglucosamine)-L-ala-D-glu-meso-2,6-diaminopimeloyl-D-ala-D-ala; Undecaprenyl diphosphate; NMN; Nitrite; Nitrate; Nitric oxide; Uridine; (R)-Pantothenate; Putrescine; Sulfate; L-Valine; Raffinose; Spermidine; Urea; D-Ribose; Salicin; D-Sorbitol; Sulfur; Sucrose; Thymidine; Trimethylamine; Trimethylamine N-oxide; Trehalose; Undecaprenyl phosphate; Uracil; Xanthine; D-Xylose.
Boundary reactions, cytosol, leaves the system: 4-Hydroxy-benzyl alcohol; Bis-molybdopterin guanine dinucleotide; Heme O; 4-hydroxy-5-methyl-3(2H)-furanone.